Glycolysis / Gluconeogenesis in an organism or community that the file does not name
Subsystem of ModelinRefCondition_4ahmmp (SystemsBioinformatics/cbmpy), a genome-scale metabolic model of an organism or community that the file does not name. It holds 22 reactions.
The model file names no subsystems; reactions are grouped by the subsystem or pathway that their identifiers have in BiGG, VMH, KEGG or MetaCyc, so a group may be only a fragment of its pathway.

- ATP + D-Glucose => ADP + H+ + D-Glucose 6-phosphate in the cytosol. Glucokinase, no gene assigned.
- D-Glycerate 2-phosphate <=> H2O + Phosphoenolpyruvate in the cytosol. enolase (EC 4.2.1.11), no gene assigned.
- ADP + H+ + Phosphoenolpyruvate => ATP + Pyruvate in the cytosol. pyruvate kinase (EC 2.7.1.40), no gene assigned.
- NAD+ + CoA + Pyruvate => NADH + CO2 + Acetyl-CoA in the cytosol. pyruvate dehydrogenase (EC 1.2.1, 1.2.1.51, 1.2.4.1), no gene assigned.
- ATP + H2O + Pyruvate => 2 H+ + Phosphate + AMP + Phosphoenolpyruvate in the cytosol. phosphoenolpyruvate synthase (EC 2.7.9.2), no gene assigned.
- CoA + Pyruvate + 2 Oxidized ferredoxin => H+ + CO2 + Acetyl-CoA + 2 Reduced ferredoxin in the cytosol. Pyruvate-ferredoxin oxidoreductase (EC 1.2.7.1, 1.2.7.11), no gene assigned.
- D-Glycerate 2-phosphate <=> 3-Phospho-D-glycerate in the cytosol. phosphoglycerate mutase (EC 5.4.2.1, 5.4.2.11, 5.4.2.12), no gene assigned.
- ATP + 3-Phospho-D-glycerate <=> ADP + 3-Phospho-D-glyceroyl phosphate in the cytosol. phosphoglycerate kinase (EC 2.7.2.3), no gene assigned.
- H+ + NADPH + 3-Phospho-D-glyceroyl phosphate => NADP+ + Phosphate + Glyceraldehyde 3-phosphate in the cytosol. glyceraldehyde-3-phosphate dehydrogenase (NAD(P)+) (phosphorylating) (EC 1.2.1.13, 1.2.1.59), no gene assigned.
- Dihydroxyacetone phosphate <=> Glyceraldehyde 3-phosphate in the cytosol. triose-phosphate isomerase (EC 5.3.1.1), no gene assigned.
- D-Fructose 1,6-bisphosphate <=> Glyceraldehyde 3-phosphate + Dihydroxyacetone phosphate in the cytosol. fructose-bisphosphate aldolase (EC 4.1.2.13), no gene assigned.
- 3-Phospho-D-glyceroyl phosphate <=> H+ + 2,3-Disphospho-D-glycerate in the cytosol. Diphosphoglyceromutase (EC 5.4.2.4), no gene assigned.
- ATP + D-Glucose => ADP + D-Glucose 6-phosphate + H+ in the cytosol. hexokinase (D-glucose_ATP) (EC 2.7.1.1, 2.7.1.2), no gene assigned.
- D-Glucose 6-phosphate <=> D-Fructose 6-phosphate in the cytosol. Glucose-6-phosphate isomerase (EC 5.3.1.9), no gene assigned.
- ATP + D-Fructose 6-phosphate => ADP + H+ + D-Fructose 1,6-bisphosphate in the cytosol. Phosphofructokinase (EC 2.7.1.11), no gene assigned.
- H2O + D-Fructose 1,6-bisphosphate => Phosphate + D-Fructose 6-phosphate in the cytosol. fructose-bisphosphatase (EC 3.1.3.11), no gene assigned.
- NADP+ + Ethanol <=> H+ + NADPH + Acetaldehyde in the cytosol. alcohol dehydrogenase (ethanol, NADP) (EC 1.1.1.1, 1.1.1.184, 1.1.1.2), no gene assigned.
- Phosphate + Glycogen => D-Glucose 1-phosphate in the cytosol. glycogen phosphorylase, no gene assigned.
- ATP + H+ + D-Glucose 1-phosphate => Diphosphate + ADPglucose in the cytosol. glucose-1-phosphate adenylyltransferase (EC 2.7.7.27), no gene assigned.
- ADPglucose => ADP + H+ + Glycogen in the cytosol. glycogen synthase (ADPGlc) (EC 2.4.1.21), no gene assigned.
- Glycogen => branching glycogen in the cytosol. 1,4-alpha-glucan branching enzyme (glycogen -> bglycogen) (EC 2.4.1.18), no gene assigned.
- Phosphate + branching glycogen => D-Glucose 1-phosphate in the cytosol. glycogen phosphorylase (EC 2.4.1.1), no gene assigned.